KBase model GCF_000024725.1: Cysteine and methionine metabolism
Organism: Nitrosococcus halophilus Nc 4
19 reactions and 21 genes.
The model file names no subsystems; reactions are grouped by the subsystem or pathway that their identifiers have in BiGG, VMH, KEGG or MetaCyc, so a group may be only a fragment of its pathway.

reaction | equation | compartment | EC | gene rule | PMID
acetyl-CoA:L-serine O-acetyltransferase | Acetyl-CoA + L-Serine → CoA + O-Acetyl-L-serine | cytosol | 2.3.1.30 | NHAL_RS09355 | -
O3-acetyl-L-serine:hydrogen-sulfide 2-amino-2-carboxyethyltransferase | H2S + O-Acetyl-L-serine → Acetate + L-Cysteine | cytosol | 2.5.1.47, 2.5.1.65 | NHAL_RS16920 or NHAL_RS11900 | -
5-Methylthio-5-deoxy-D-ribose-1-phosphate ketol-isomerase | methylthioribose-1-phosphate ⇌ methylthioribulose-1-phosphate | cytosol | 5.3.1.23 | NHAL_RS11775 | -
S-Methyl-5-thio-D-ribulose-1-phosphate hydro-lyase | methylthioribulose-1-phosphate → H2O + 2,3-diketo5-methylthio-1-phosphopentane | cytosol | 4.2.1.109 | NHAL_RS03630 | -
2,3-diketo-5-methylthiopentyl-1-phosphate keto---enol-isomerase | 2,3-diketo5-methylthio-1-phosphopentane ⇌ 2-Hydroxy-3-keto-5-methylthiopentenyl-1-phosphate | cytosol | 3.1.3.77, 5.3.2.5 | NHAL_RS03640 | -
2-hydroxy-5-(methylthio)-3-oxopent-1-enyl phosphate phosphohydrolase | H2O + 2-Hydroxy-3-keto-5-methylthiopentenyl-1-phosphate → Phosphate + 1,2-dihydroxy-3-keto-5-methylthiopentene | cytosol | 3.1.3.77, 3.1.3.87 | NHAL_RS03640 | -
1,2-dihydroxy-5-(methylthio)pent-1-en-3-one:oxygen oxidoreductase (formate-forming) | O2 + 1,2-dihydroxy-3-keto-5-methylthiopentene → Formate + 2 H+ + 4-methylthio 2-oxobutyrate | cytosol | 1.13.11.54 | NHAL_RS03635 | -
O-acetyl-L-homoserine:hydrogen sulfide S-(3-amino-3-carboxypropyl)transferase | H2S + O-Acetyl-L-homoserine → Acetate + Homocysteine | cytosol | 2.5.1.49, 4.2.99.10 | NHAL_RS15515 | -
S-Adenosyl-L-methionine:L-homocysteine S-methyltransferase | S-Adenosyl-L-methionine + Homocysteine ⇌ S-Adenosyl-homocysteine + L-Methionine + H+ | cytosol | 2.1.1.10 | NHAL_RS14560 | -
S-Adenosyl-L-homocysteine hydrolase | H2O + S-Adenosyl-homocysteine ⇌ Homocysteine + Adenosine | cytosol | 3.3.1.1 | NHAL_RS02565 and NHAL_RS09175 | -
5-Methyltetrahydropteroyltri-L-glutamate:L-homocysteine S-methyltransferase | Homocysteine + 5-Methyltetrahydropteroyltri-L-glutamate ⇌ L-Methionine + Tetrahydropteroyltri-L-glutamate | cytosol | 2.1.1.14 | NHAL_RS12365 and NHAL_RS06130 | -
ATP:L-methionine S-adenosyltransferase | H2O + ATP + L-Methionine → Phosphate + PPi + S-Adenosyl-L-methionine + H+ | cytosol | 2.5.1.6 | NHAL_RS02570 and NHAL_RS06805 | -
S-adenosyl-L-methionine carboxy-lyase [(5-deoxy-5-adenosyl)(3-aminopropyl)methylsulfonium-forming] | S-Adenosyl-L-methionine + H+ → CO2 + S-Adenosylmethioninamine | cytosol | 4.1.1.50 | NHAL_RS04235 | -
S-Adenosylmethioninamine:putrescine 3-aminopropyltransferase | Putrescine + S-Adenosylmethioninamine → H+ + 5-Methylthioadenosine + Spermidine | cytosol | 2.5.1.16 | NHAL_RS16470 | -
L-methionine:oxidized-thioredoxin S-oxidoreductase | H2O + L-Methionine + trdox ⇌ L-Methionine S-oxide + trdrd | cytosol | 1.8.4.13, 1.8.4.14 | NHAL_RS14125 and NHAL_RS15460 | -
O-acetyl-L-homoserine acetate-lyase (L-homocysteine forming) | H2S2O3 + O-Acetyl-L-homoserine + trdrd → Acetate + H+ + Sulfite + Homocysteine + trdox | cytosol | - | NHAL_RS15515 | -
5-Methyltetrahydrofolate:L-homocysteine S-methyltransferase | Homocysteine + 5-Methyltetrahydrofolate ⇌ L-Methionine + Tetrahydrofolate | cytosol | 2.1.1.13 | NHAL_RS12335 | -
Succinyl-CoA:L-homoserine O-succinyltransferase | Succinyl-CoA + L-Homoserine → CoA + O-Succinyl-L-homoserine | cytosol | 2.3.1.46 | NHAL_RS07345 | -
O4-succinyl-L-homoserine:hydrogen sulfide S-(3-amino-3-carboxypropyl)transferase | H2S + O-Succinyl-L-homoserine → Succinate + Homocysteine | cytosol | 2.5.1.-, 2.5.1.48 | NHAL_RS15515 | -